A KEGG organism pathway
Organism: Chlamydia trachomatis D/SotonD5 (Prokaryotes > Bacteria > Chlamydiota > Chlamydia)
Genes are placed on KEGG's reference pathway by orthology. The organism may not use every step.

[Reactions]
* L-Selenocysteine => L-Alanine + Hydrogen selenide. L-Selenocysteine + Reduced acceptor <=> Hydrogen selenide + L-Alanine + Acceptor (R03599, EC 4.4.1.16). Catalysed by cysteine desulfurase / selenocysteine lyase: SOTOND5_00731.
* L-Selenomethionine => Selenomethionyl-tRNA(Met). ATP + L-Selenomethionine + tRNA(Met) <=> AMP + Diphosphate + Selenomethionyl-tRNA(Met) (R04773, EC 6.1.1.10). Catalysed by methionyl-tRNA synthetase: SOTOND5_00034.
* Selenite => Hydrogen selenide. Hydrogen selenide + 3 NADP+ + 3 H2O <=> Selenite + 3 NADPH + 5 H+ (R03596, EC 1.8.1.9). Catalysed by thioredoxin reductase (NADPH): SOTOND5_00101.
* Methylselenic acid => Methaneselenol. 2 NADPH + 2 H+ + Methylselenic acid <=> 2 NADP+ + 2 H2O + Methaneselenol (R09372, EC 1.8.1.9). Catalysed by thioredoxin reductase (NADPH): SOTOND5_00101.

Name of this pathway: Selenocompound metabolism - Chlamydia trachomatis D/SotonD5
KEGG pathway ctro00450
Class: Metabolism > Metabolism of other amino acids
